One subsystem of Alcanivorax-pacificus (paromita98/RECONSTRUCTION-OF-GENOME-SCALE-METABOLIC-MODEL), a genome-scale metabolic model of Isoalcanivorax pacificus: 22 reactions and 3 genes.

- ATP + Acetate <=> ADP + Acetylphosphate in the cytosol. ATP:acetate phosphotransferase (EC 2.7.2.15, 2.7.2.1), encoded by NZ_CP004387_1_867508_866345.
- Phosphate + Acetyl-CoA <=> CoA + Acetylphosphate in the cytosol. acetyl-CoA:phosphate acetyltransferase (EC 2.3.1.8), no gene assigned.
- NAD + Ethanol <=> H+ + NADH + Acetaldehyde in the cytosol. Ethanol:NAD+ oxidoreductase (EC 1.1.1.1), no gene assigned.
- NAD + CoA + Acetaldehyde <=> H+ + NADH + Acetyl-CoA in the cytosol. acetaldehyde:NAD+ oxidoreductase (CoA-acetylating) (EC 1.2.1.10), encoded by NZ_CP004387_1_1558581_1559489 or NZ_CP004387_1_3024829_3025746.
- NAD + Glycerol <=> H+ + NADH + D-Glyceraldehyde in the cytosol. Glycerol:NAD+ oxidoreductase (EC 1.1.1.1), no gene assigned.
- NAD + CoA + Butanal <=> H+ + NADH + Butyryl-CoA in the cytosol. butanal:NAD+ oxidoreductase (CoA-acylating) (EC 1.2.1.10), encoded by NZ_CP004387_1_1558581_1559489 or NZ_CP004387_1_3024829_3025746.
- NAD + Retinol <=> H+ + Retinal + NADH in the cytosol. Retinol:NAD+ oxidoreductase (EC 1.1.1.1), no gene assigned.
- H+ + NADH + Propanal <=> NAD + Optal in the cytosol. Propane-1,3-diol:NAD+ 1-oxidoreductase (EC 1.1.1.1), no gene assigned.
- NAD + 2-phenylethanol <=> H+ + NADH + alpha-Tolualdehyde in the cytosol. Phenylethylalcohol:NAD+ oxidoreductase (EC 1.1.1.1), no gene assigned.
- NAD + Tyrosol <=> H+ + NADH + 4-Hydroxyphenylacetaldehyde in the cytosol. 4-Hydroxyphenylethanol:NAD+ oxidoreductase (EC 1.1.1.1), no gene assigned.
- NAD + 5beta-Cholestane-3alpha,7alpha,26-triol <=> H+ + NADH + 3alpha,7alpha-Dihydroxy-5beta-cholestan-26-al in the cytosol. rxn03282 (EC 1.1.1.1), no gene assigned.
- NAD + 3,4-Dihydroxyphenylethyleneglycol <=> H+ + NADH + 3,4-Dihydroxymandelaldehyde in the cytosol. 3,4-Dihydroxyphenylethyleneglycol:NAD+ oxidoreductase (EC 1.1.1.1), no gene assigned.
- H2O + Ethyne => Acetaldehyde in the cytosol. acetaldehyde hydro-lyase (EC 4.2.1.112), no gene assigned.
- NAD + Isoamyl alcohol <=> H+ + NADH + 3-Methylbutanal in the cytosol. 3-Methylbutanol:NAD(P) oxidoreductase (EC 1.1.1.1), no gene assigned.
- NAD + 1-Naphthalenemethanol <=> H+ + NADH + 1-Naphthaldehyde in the cytosol. 1-hydroxymethylnaphthalene:NAD+ oxidoreductase (EC 1.1.1.1), no gene assigned.
- NAD + (2-Naphthyl)methanol <=> H+ + NADH + 2-Naphthaldehyde in the cytosol. (2-naphthyl)methanol:NAD+ oxidoreductase (EC 1.1.1.1), no gene assigned.
- H+ + NADH + Chloral hydrate => H2O + NAD + Trichloroethanol in the cytosol. Trichloroethanol:NAD+ oxidoreductase (EC 1.1.1.1), no gene assigned.
- H+ + NADH + Aldophosphamide <=> NAD + Alcophosphamide in the cytosol. alcophosphamide:NAD+ oxidoreductase (EC 1.1.1.1), no gene assigned.
- NAD + 2-Phenyl-1,3-propanediol monocarbamate <=> H+ + NADH + 3-Carbamoyl-2-phenylpropionaldehyde in the cytosol. 2-phenyl-1,3-propanediol monocarbamate:NAD+ oxidoreductase (EC 1.1.1.1), no gene assigned.
- NAD + 4-Hydroxy-5-phenyltetrahydro-1,3-oxazin-2-one <=> H+ + NADH + 5-Phenyl-1,3-oxazinane-2,4-dione in the cytosol. 4-hydroxy-5-phenyltetrahydro-1,3-oxazin-2-one:NAD+ oxidoreductase (EC 1.1.1.1), no gene assigned.
- NAD + trans-3-Chloro-2-propene-1-ol <=> H+ + NADH + 3-Chloroallyl aldehyde in the cytosol. trans-3-Chloro-2-propene-1-ol:NAD+ oxidoreductase (EC 1.1.1.1), no gene assigned.
- NAD + cis-3-Chloro-2-propene-1-ol <=> H+ + NADH + cis-3-Chloroallyl aldehyde in the cytosol. cis-3-Chloro-2-propene-1-ol:NAD+ oxidoreductase (EC 1.1.1.1), no gene assigned.

Genes: NZ_CP004387_1_1558581_1559489, NZ_CP004387_1_3024829_3025746, NZ_CP004387_1_867508_866345

Subsystem: acetylene degradation